One subsystem of blankName (saracardoso/Metabolic_Models), a genome-scale metabolic model of Homo sapiens: 73 reactions and 75 genes.

1. MAR04030, EC 2.7.4.6
   ADP + CTP <=> ATP + CDP  (mitochondria)
   Genes: NME1-NME2 or NME3 or NME4 or NME5 or NME7 or NME6 or NME1 or NME2
   Evidence: PMID 132087

2. MAR04670, EC 2.7.4.6
   ADP + dCTP => ATP + dCDP  (cytosol)
   Genes: NME1-NME2 or NME3 or NME4 or NME5 or NME7 or NME6 or NME1 or NME2
   Evidence: PMID 11768308, 2546816, 2832402 Closed in the default model.

3. MAR04512, EC 2.7.4.14
   ADP + dCDP <=> ATP + dCMP  (cytosol)
   Genes: CMPK1
   Evidence: PMID 10462544, 11912132

4. MAR04510, EC 3.1.3.5
   dCMP + H2O => deoxycytidine + Pi  (cytosol)
   Genes: ACP3 or NT5C2 or NT5C1A or NT5C3A or NT5C or NT5E or NT5C3B or RBAK or NT5C1B or NT5M or NT5C1B-RDH14
   Evidence: PMID 11690631, 17405878, 6284244, 7999131 Closed in the default model.

5. MAR04513, EC 2.7.1.74
   ATP + deoxycytidine => ADP + dCMP + H+  (cytosol)
   Genes: DCK
   Evidence: PMID 12036920, 1657002, 213049, 8399394, 9342341, 9593124

6. MAR04514, EC 3.5.4.14
   deoxycytidine + H2O => deoxyuridine + NH3  (cytosol)
   Genes: AICDA or CDA Closed in the default model.

7. MAR06623, EC 2.7.1.21
   deoxyuridine + dGTP => dGDP + dUMP + H+  (cytosol)
   Genes: TK1
   Evidence: PMID 11812127 Closed in the default model.

8. MAR04642, EC 3.1.3.-
   dUMP + H2O => deoxyuridine + Pi  (cytosol)
   Genes: NT5C or NT5M Closed in the default model.

9. MAR04644, EC 2.1.1.45
   5,10-methylene-THF + dUMP <=> dihydrofolate + dTMP  (cytosol)
   Genes: TYMS
   Evidence: PMID 15375535, 15992031, 34155, 3567221, 8621617

10. MAR04056, EC 3.1.3.5, 3.1.3.35
   dTMP + H2O => Pi + thymidine  (cytosol)
   Genes: ACP3 or NT5C2 or NT5C1A or NT5C3A or NT5C or NT5E or NT5C3B or RBAK or NT5C1B or NT5M or NT5C1B-RDH14
   Evidence: PMID 14235544, 15262124, 15990964 Closed in the default model.

11. MAR04485, EC 2.4.2.1, 2.4.2.4
   2-deoxy-D-ribose-1-phosphate + thymine <=> Pi + thymidine  (cytosol)
   Genes: TYMP or PNP
   Evidence: PMID 15262124, 15990964

12. MAR04637, EC 2.7.4.12, 2.7.4.9
   ADP + dTDP <=> ATP + dTMP  (cytosol)
   Genes: DTYMK
   Evidence: PMID 8845311

13. MAR04675, EC 2.7.4.6
   ATP + dUDP => ADP + dUTP  (mitochondria)
   Genes: NME1-NME2 or NME3 or NME4 or NME5 or NME7 or NME6 or NME1 or NME2
   Evidence: PMID 132087 Closed in the default model.

14. MAR04643, EC 3.6.1.23, 3.6.1.19
   dUTP + H2O => dUMP + H+ + PPi  (mitochondria)
   Genes: ITPA or DUT
   Evidence: PMID 8631816

15. MAR06621, EC 1.17.4.1
   dUTP + H2O + oxidized thioredoxin => thioredoxin + UTP  (mitochondria)
   Genes: (RRM2B and TXN2 and RRM1 and RRM2) or (RRM2B and TXN and RRM1 and RRM2)
   Evidence: PMID 6997299, 8483833 Closed in the default model.

16. Ribonucleoside-Diphosphate Reductase, EC 1.17.4.1
   thioredoxin + UTP <=> dUTP + H2O + oxidized thioredoxin  (mitochondria)
   Evidence: PMID 6997299, 8483833

17. MAR06615, EC 2.7.4.6
   dADP + dTTP => dATP + dTDP  (mitochondria)
   Genes: NME1-NME2 or NME3 or NME4 or NME5 or NME7 or NME6 or NME1 or NME2
   Evidence: PMID 3026468 Closed in the default model.

18. MAR06612, EC 2.7.4.9
   dADP + dTDP <=> dATP + dTMP  (mitochondria)
   Genes: DTYMK
   Evidence: PMID 8024690

19. MAR04484, EC 3.1.3.5, 3.1.3.35
   dTMP + H2O => Pi + thymidine  (mitochondria)
   Genes: ACP3 or NT5C2 or NT5C1A or NT5C3A or NT5C or NT5E or NT5C3B or RBAK or NT5C1B or NT5M or NT5C1B-RDH14
   Evidence: PMID 14235544, 15262124, 15990964 Closed in the default model.

20. DTMP Kinase in Mitochondria
   ATP + dTMP => ADP + dTDP  (mitochondria)
   Genes: DTYMK
   Evidence: PMID 17403938

21. MAR06616, EC 2.7.4.6
   dADP + dTTP => dATP + dTDP  (nucleus)
   Genes: NME1-NME2 or NME3 or NME4 or NME5 or NME7 or NME6 or NME1 or NME2
   Evidence: PMID 3026468 Closed in the default model.

22. MAR03793, EC 2.6.1.40
   2-methyl-3-oxopropanoate + alanine => D-3-amino-isobutanoate + pyruvate  (mitochondria)
   Genes: AGXT2
   Evidence: PMID 5773299 Closed in the default model.

23. MAR03931, EC 1.8.1.9
   H+ + NADPH + oxidized thioredoxin => NADP+ + thioredoxin  (cytosol)
   Genes: TXNRD2 or TXNRD3 or TXNRD1
   Evidence: PMID 10462449, 11060283, 15110392

24. MAR04008, EC 2.7.4.14, 2.7.4.4
   ADP + UDP <=> ATP + UMP  (cytosol)
   Genes: CMPK1
   Evidence: PMID 10462544, 11912132, 132087, 7581800, 8867780

25. MAR03970, EC 3.1.3.5
   H2O + UMP => Pi + uridine  (cytosol)
   Genes: NT5C2 or NT5C1A or NT5C3A or NT5C or NT5E or NT5C3B or NT5C1B or NT5M or NT5C1B-RDH14 Closed in the default model.

26. MAR03969, EC 2.7.1.48
   ITP + uridine => H+ + IDP + UMP  (cytosol)
   Genes: UCK1 or UCK2

27. MAR04579, EC 2.4.2.3
   Pi + uridine <=> ribose-1-phosphate + uracil  (cytosol)
   Genes: UPP2 or UPP1
   Evidence: PMID 8339277

28. MAR04343, EC 2.4.2.9
   PRPP + uracil => PPi + UMP  (cytosol)
   Genes: UPRT

29. MAR04345, EC 1.3.1.2
   5,6-Dihydrouracil + NADP+ <=> H+ + NADPH + uracil  (cytosol)
   Genes: DPYD
   Evidence: PMID 15450176, 8429016

30. MAR05299, EC 2.7.1.48
   ATP + uridine => ADP + H+ + UMP  (cytosol)
   Genes: UCK1 or UCK2 or UCKL1
   Evidence: PMID 11306702, 9923963

31. MAR05352, EC 2.7.1.48
   dUTP + uridine => dUDP + H+ + UMP  (cytosol)
   Genes: UCK1 or UCK2 or UCKL1
   Evidence: PMID 11306702, 11494055, 64250, 9923963

32. MAR04034, EC 6.3.5.5
   2 ATP + glutamine + H2O + HCO3- => 2 ADP + carbamoyl-phosphate + glutamate + 2 H+ + Pi  (cytosol)
   Genes: CAD
   Evidence: PMID 2472341, 29209, 8089153

33. MAR04050, EC 2.1.3.2
   H+ + N-carbamoyl-L-aspartate + Pi <=> aspartate + carbamoyl-phosphate  (cytosol)
   Genes: CAD
   Evidence: PMID 13319326, 29209

34. MAR04036, EC 4.1.1.23
   H+ + orotidine-5-phosphate => CO2 + UMP  (cytosol)
   Genes: UMPS
   Evidence: PMID 856170, 8631878, 9042911

35. MAR04059, EC 3.6.1.5, 3.6.1.6
   H2O + UDP => H+ + Pi + UMP  (endoplasmic reticulum)
   Genes: ENTPD2 or ENTPD1 or ENTPD3 or CANT1 or ENTPD5 or ENTPD8 or ENTPD4 or ENTPD6
   Evidence: PMID 10858452

36. MAR04060, EC 3.6.1.5, 3.6.1.6
   H2O + UDP => H+ + Pi + UMP  (extracellular)
   Genes: ENTPD2 or ENTPD1 or ENTPD3 or CANT1 or ENTPD5 or ENTPD8 or ENTPD4 or ENTPD6
   Evidence: PMID 10858452 Closed in the default model.

37. MAR04127, EC 3.6.1.8, 3.6.1.9, 3.6.1.45
   H2O + UDP-glucose => glucose-1-phosphate + 2 H+ + UMP  (cytosol)
   Genes: ENPP3 or NUDT14 or ENPP1
   Evidence: PMID 11579996, 11946484, 12429023, 12846830, 1315502, 2822037, 2848456, 3001038, 4403504, 7532398, 7860751, 8001561 Closed in the default model.

38. MAR04177, EC 3.1.3.5
   CMP + H2O => cytidine + Pi  (cytosol)
   Genes: ACP3 or NT5C2 or NT5C1A or NT5C3A or NT5C or NT5E or NT5C3B or RBAK or NT5C1B or NT5M or NT5C1B-RDH14
   Evidence: PMID 7479738 Closed in the default model.

39. MAR04182, EC 2.7.1.-
   cytidine + GTP => CMP + GDP + H+  (cytosol)
   Genes: FAM20B or FN3KRP or NOL9 or FN3K or FGGY Closed in the default model.

40. MAR04580, EC 3.5.4.5
   cytidine + H2O => NH3 + uridine  (cytosol)
   Genes: AICDA or CDA or APOBEC4
   Evidence: PMID 17066440, 17560270, 17640070, 17672864, 18306229 Closed in the default model.

41. MAR04676, EC 2.7.1.48
   cytidine + dUTP => CMP + dUDP + H+  (cytosol)
   Genes: UCK1 or UCK2 or UCKL1
   Evidence: PMID 11306702, 9923963

42. MAR04179, EC 3.1.3.5
   CMP + H2O => cytidine + Pi  (extracellular)
   Genes: ACP3 or NT5C2 or NT5C1A or NT5C3A or NT5C or NT5E or NT5C3B or RBAK or NT5C1B or NT5M or NT5C1B-RDH14
   Evidence: PMID 7479738 Closed in the default model.

43. MAR04192, EC 3.6.1.5
   CTP + H2O => CDP + H+ + Pi  (extracellular)
   Genes: ENTPD1 or ENTPD3 or ENTPD8
   Evidence: PMID 15652174, 16752921, 17095758

44. MAR04183, EC 3.6.1.5
   CDP + H2O => CMP + H+ + Pi  (extracellular)
   Genes: ENTPD1 or ENTPD3 or ENTPD8
   Evidence: PMID 15652174, 16752921, 17095758 Closed in the default model.

45. MAR04210, EC 2.7.1.40
   H+ + PEP + UDP => pyruvate + UTP  (cytosol)
   Genes: PKM or PKLR
   Evidence: PMID 1009117, 7154942 Closed in the default model.

46. MAR06627, EC 2.7.1.40
   dTDP + H+ + PEP <=> dTTP + pyruvate  (cytosol)
   Genes: PKM or PKLR
   Evidence: PMID 8967971, 10585400

47. MAR06614, EC 2.7.4.6
   dADP + dTTP => dATP + dTDP  (cytosol)
   Genes: NME1-NME2 or NME3 or NME4 or NME5 or NME7 or NME6 or NME1 or NME2
   Evidence: PMID 3026468 Closed in the default model.

48. MAR04635, EC 2.7.4.6
   ADP + dTTP => ATP + dTDP  (cytosol)
   Genes: NME1-NME2 or NME3 or NME4 or NME5 or NME7 or NME6 or NME1 or NME2
   Evidence: PMID 132087 Closed in the default model.

49. MAR04006, EC 2.7.4.6
   ADP + UTP => ATP + UDP  (cytosol)
   Genes: NME1-NME2 or NME3 or NME4 or NME5 or NME7 or NME6 or NME1 or NME2
   Evidence: PMID 132087 Closed in the default model.

50. MAR04032, EC 6.3.4.2
   ATP + NH3 + UTP => ADP + CTP + H+ + Pi  (cytosol)
   Genes: CTPS2 or CTPS1
   Evidence: PMID 10064135, 7695960, 8365402, 932036

51. MAR04028, EC 2.7.4.6
   ADP + CTP => ATP + CDP  (cytosol)
   Genes: NME1-NME2 or NME3 or NME4 or NME5 or NME7 or NME6 or NME1 or NME2
   Evidence: PMID 132087 Closed in the default model.

52. MAR04194, EC 6.3.4.2
   ATP + glutamine + H2O + UTP => ADP + CTP + glutamate + 2 H+ + Pi  (cytosol)
   Genes: CTPS2 or CTPS1
   Evidence: PMID 16820675, 932036

53. MAR04211, EC 3.6.1.19
   H2O + UTP => H+ + PPi + UMP  (extracellular)
   Genes: ITPA
   Evidence: PMID 15652174, 16752921, 17095758

54. MAR04346, EC 3.5.2.2
   5,6-Dihydrouracil + H2O => 3-ureidopropionate + H+  (cytosol)
   Genes: DPYSL2 or DPYSL3 or DPYS
   Evidence: PMID 2827580 Closed in the default model.

55. MAR04470, EC 1.3.1.2
   H+ + NADH + thymine => dihydrothymine + NAD+  (cytosol)
   Genes: DPYD
   Evidence: PMID 1260500, 8615641

56. MAR04736, EC 3.5.2.2
   dihydrothymine + H2O => 3-ureidoisobutyrate + H+  (cytosol)
   Genes: DPYS
   Evidence: PMID 17065093 Closed in the default model.

57. MAR04819, EC 3.5.1.6
   3-ureidoisobutyrate + H+ + H2O => CO2 + D-3-amino-isobutanoate + NH3  (cytosol)
   Genes: UPB1
   Evidence: PMID 10542323, 3678231 Closed in the default model.

58. Beta-Ureidopropionase (D-3-Amino-Isobutanoate Forming), EC 3.5.1.6
   3-ureidoisobutyrate + 2 H+ + H2O => CO2 + D-3-amino-isobutanoate + NH4+  (cytosol)
   Genes: UPB1
   Evidence: PMID 11508704, 5773299 Closed in the default model.

59. MAR04471, EC 1.3.1.2
   H+ + NADH + thymine => dihydrothymine + NAD+  (mitochondria)
   Genes: DPYD
   Evidence: PMID 1260500, 8615641

60. MAR04472, EC 1.3.1.2
   H+ + NADPH + thymine => dihydrothymine + NADP+  (cytosol)
   Genes: DPYD
   Evidence: PMID 15450176

61. MAR04577, EC 2.4.2.10
   orotidine-5-phosphate + PPi <=> orotate + PRPP  (cytosol)
   Genes: UMPS
   Evidence: PMID 6338005

62. MAR04575, EC 1.3.5.2, 1.3.1.14
   (S)-dihydroorotate [cytosol] + ubiquinone [mitochondria] <=> orotate [cytosol] + ubiquinol [mitochondria]
   Genes: DHODH
   Evidence: PMID 184741, 199900, 216313, 2540819, 3733756, 6186531, 7196415, 8925840, 9179295

63. MAR04608, EC 3.5.2.3
   (S)-dihydroorotate + H2O <=> H+ + N-carbamoyl-L-aspartate  (cytosol)
   Genes: CAD
   Evidence: PMID 2903106, 4831620

64. MAR04672, EC 3.5.4.13
   dCTP + H2O => dUTP + NH3  (cytosol) Closed in the default model.

65. MAR04673, EC 2.7.4.6
   ADP + dUTP => ATP + dUDP  (cytosol)
   Genes: NME1-NME2 or NME3 or NME4 or NME5 or NME7 or NME6 or NME1 or NME2
   Evidence: PMID 132087 Closed in the default model.

66. DUTP Diphosphatase
   dUTP + H2O => dUMP + H+ + PPi  (cytosol) Closed in the default model.

67. MAR06622, EC 1.17.4.1
   thioredoxin + UTP => dUTP + H2O + oxidized thioredoxin  (nucleus)
   Genes: (RRM2B and TXN2 and RRM1 and RRM2) or (RRM2B and TXN and RRM1 and RRM2)
   Evidence: PMID 6997299, 8483833 Closed in the default model.

68. MAR06624, EC 2.7.1.21
   deoxyuridine + dGTP => dGDP + dUMP + H+  (mitochondria)
   Genes: TK2
   Evidence: PMID 11812127

69. MAR08072
   2-deoxy-D-ribose-1-phosphate + H2O => deoxyribose + Pi  (cytosol)

70. MAR08637
   cytosine + H2O => NH3 + uracil  (cytosol)

71. 2-Deoxyguanosine 5-Triphosphate Pyrophosphohydrolase, EC 3.6.1.19
   H2O + dGTP <=> H+ + PPi + dGMP  (extracellular)
   Genes: ITPA
   Evidence: PMID 15652174, 16752921, 17095758

72. DTTP Nucleotidohydrolase, EC 3.6.1.39
   H2O + dTTP => H+ + Pi + dTDP  (extracellular)
   Genes: ENTPD1 or ENTPD3 or ENTPD8
   Evidence: PMID 1320895, 6097526, 6297538 Closed in the default model.

73. DTDP Diphosphohydrolase, EC 3.6.1.5
   H2O + dTDP => H+ + Pi + dTMP  (extracellular)
   Genes: ENTPD1 or ENTPD3 or ENTPD8
   Evidence: PMID 15652174, 16752921, 17095758 Closed in the default model.

Genes: NME1-NME2, NME3, NME4, NME5, NME7, NME6, NME1, NME2, AGXT2, TXNRD2, TXNRD3, TXNRD1, UCK1, UCK2, NT5C2, NT5C1A, NT5C3A, NT5C, NT5E, NT5C3B, NT5C1B, NT5M, NT5C1B-RDH14, CMPK1, CTPS2, CTPS1, CAD, UMPS, ACP3, RBAK, ENTPD2, ENTPD1, ENTPD3, CANT1, ENTPD5, ENTPD8, ENTPD4, ENTPD6, ENPP3, NUDT14, ENPP1, FAM20B, FN3KRP, NOL9, FN3K, FGGY, PKM, PKLR, ITPA, UPRT, DPYD, DPYSL2, DPYSL3, DPYS, TYMP, PNP, DCK, AICDA, CDA, UPP2, UPP1, APOBEC4, DHODH, DTYMK, DUT, TYMS, UCKL1, UPB1, RRM2B, TXN2, RRM1, RRM2, TXN, TK1, TK2

Subsystem: Pyrimidine metabolism